A KEGG organism pathway
Organism: Salegentibacter sp. T436 (Prokaryotes > Bacteria > Bacteroidota > Salegentibacter)
Projected from a reference pathway through KEGG orthologs, so not all of it need apply to this organism.
Only part of this genome's gene assignments is listed here. (part 1 of 2)

## Reaction sequence 1
1) Pyruvate <=> (S)-2-Acetolactate. (S)-2-Acetolactate + CO2 <=> 2 Pyruvate (R00226, EC 2.2.1.6). Catalysed by acetolactate synthase I/II/III large subunit: AO058_10245; acetolactate synthase I/III small subunit: AO058_10250.
2) (S)-2-Acetolactate <=> 3-Hydroxy-3-methyl-2-oxobutanoic acid (R05071, EC 1.1.1.86). Catalysed by ketol-acid reductoisomerase: AO058_10255.
3) 3-Hydroxy-3-methyl-2-oxobutanoic acid <=> (R)-2,3-Dihydroxy-3-methylbutanoate. (R)-2,3-Dihydroxy-3-methylbutanoate + NADP+ <=> 3-Hydroxy-3-methyl-2-oxobutanoic acid + NADPH + H+ (R04440, EC 1.1.1.86). Catalysed by ketol-acid reductoisomerase: AO058_10255.
  Alternative to steps 2-3: (S)-2-Acetolactate => (R)-2,3-Dihydroxy-3-methylbutanoate. (R)-2,3-Dihydroxy-3-methylbutanoate + NADP+ <=> (S)-2-Acetolactate + NADPH + H+ (R04439, EC 1.1.1.86). Catalysed by ketol-acid reductoisomerase: AO058_10255.
4) (R)-2,3-Dihydroxy-3-methylbutanoate <=> 3-Methyl-2-oxobutanoic acid. (R)-2,3-Dihydroxy-3-methylbutanoate <=> 3-Methyl-2-oxobutanoic acid + H2O (R04441, EC 4.2.1.9). Catalysed by dihydroxy-acid dehydratase: AO058_10240.
5) 3-Methyl-2-oxobutanoic acid <=> L-Valine. L-Valine + 2-Oxoglutarate <=> 3-Methyl-2-oxobutanoic acid + L-Glutamate (R01214, EC 2.6.1.42). Catalysed by branched-chain amino acid aminotransferase: AO058_09085, AO058_13220.
6) New starting compound: 2-Oxobutanoate <=> (S)-2-Aceto-2-hydroxybutanoate. Pyruvate + 2-Oxobutanoate <=> (S)-2-Aceto-2-hydroxybutanoate + CO2 (R08648, EC 2.2.1.6). Catalysed by acetolactate synthase I/II/III large subunit: AO058_10245; acetolactate synthase I/III small subunit: AO058_10250.
7) (S)-2-Aceto-2-hydroxybutanoate <=> (R)-3-Hydroxy-3-methyl-2-oxopentanoate (R05069, EC 1.1.1.86). Catalysed by ketol-acid reductoisomerase: AO058_10255.
8) (R)-3-Hydroxy-3-methyl-2-oxopentanoate <=> (R)-2,3-Dihydroxy-3-methylpentanoate. (R)-2,3-Dihydroxy-3-methylpentanoate + NADP+ <=> (R)-3-Hydroxy-3-methyl-2-oxopentanoate + NADPH + H+ (R05068, EC 1.1.1.86). Catalysed by ketol-acid reductoisomerase: AO058_10255.
9) (R)-2,3-Dihydroxy-3-methylpentanoate <=> (S)-3-Methyl-2-oxopentanoic acid. (R)-2,3-Dihydroxy-3-methylpentanoate <=> (S)-3-Methyl-2-oxopentanoic acid + H2O (R05070, EC 4.2.1.9). Catalysed by dihydroxy-acid dehydratase: AO058_10240.
10) (S)-3-Methyl-2-oxopentanoic acid <=> L-Isoleucine. L-Isoleucine + 2-Oxoglutarate <=> (S)-3-Methyl-2-oxopentanoic acid + L-Glutamate (R02199, EC 2.6.1.42). Catalysed by branched-chain amino acid aminotransferase: AO058_09085, AO058_13220.

## Reaction sequence 2
1) 5-Phospho-alpha-D-ribose 1-diphosphate <=> 1-(5-Phospho-D-ribosyl)-ATP. 1-(5-Phospho-D-ribosyl)-ATP + Diphosphate <=> ATP + 5-Phospho-alpha-D-ribose 1-diphosphate (R01071, EC 2.4.2.17). Catalysed by ATP phosphoribosyltransferase: AO058_11865.
2) 1-(5-Phospho-D-ribosyl)-ATP <=> Phosphoribosyl-AMP. 1-(5-Phospho-D-ribosyl)-ATP + H2O <=> Phosphoribosyl-AMP + Diphosphate (R04035, EC 3.6.1.31). Catalysed by phosphoribosyl-AMP cyclohydrolase / phosphoribosyl-ATP pyrophosphohydrolase: AO058_11900.
3) Phosphoribosyl-AMP <=> 5-(5-Phospho-D-ribosylaminoformimino)-1-(5-phosphoribosyl)-imidazole-4-carboxamide. Phosphoribosyl-AMP + H2O <=> 5-(5-Phospho-D-ribosylaminoformimino)-1-(5-phosphoribosyl)-imidazole-4-carboxamide (R04037, EC 3.5.4.19). Catalysed by phosphoribosyl-AMP cyclohydrolase / phosphoribosyl-ATP pyrophosphohydrolase: AO058_11900.
4) 5-(5-Phospho-D-ribosylaminoformimino)-1-(5-phosphoribosyl)-imidazole-4-carboxamide <=> N-(5'-Phospho-D-1'-ribulosylformimino)-5-amino-1-(5''-phospho-D-ribosyl)-4-imidazolecarboxamide (R04640, EC 5.3.1.16). Catalysed by phosphoribosylformimino-5-aminoimidazole carboxamide ribotide isomerase: AO058_11890.
5) N-(5'-Phospho-D-1'-ribulosylformimino)-5-amino-1-(5''-phospho-D-ribosyl)-4-imidazolecarboxamide <=> D-erythro-1-(Imidazol-4-yl)glycerol 3-phosphate. N-(5'-Phospho-D-1'-ribulosylformimino)-5-amino-1-(5''-phospho-D-ribosyl)-4-imidazolecarboxamide + L-Glutamine <=> D-erythro-1-(Imidazol-4-yl)glycerol 3-phosphate + 1-(5'-Phosphoribosyl)-5-amino-4-imidazolecarboxamide + L-Glutamate (R04558, EC 4.3.2.10). Catalysed by imidazole glycerol-phosphate synthase subunit HisF: AO058_11895; imidazole glycerol-phosphate synthase subunit HisH: AO058_11885.
6) D-erythro-1-(Imidazol-4-yl)glycerol 3-phosphate <=> 3-(Imidazol-4-yl)-2-oxopropyl phosphate. D-erythro-1-(Imidazol-4-yl)glycerol 3-phosphate <=> 3-(Imidazol-4-yl)-2-oxopropyl phosphate + H2O (R03457, EC 4.2.1.19). Catalysed by imidazoleglycerol-phosphate dehydratase / histidinol-phosphatase: AO058_11880.
7) 3-(Imidazol-4-yl)-2-oxopropyl phosphate <=> L-Histidinol phosphate. L-Histidinol phosphate + 2-Oxoglutarate <=> 3-(Imidazol-4-yl)-2-oxopropyl phosphate + L-Glutamate (R03243, EC 2.6.1.9). Catalysed by histidinol-phosphate aminotransferase: AO058_11875.
8) L-Histidinol phosphate <=> L-Histidinol. L-Histidinol phosphate + H2O <=> L-Histidinol + Orthophosphate (R03013, EC 3.1.3.15). Catalysed by imidazoleglycerol-phosphate dehydratase / histidinol-phosphatase: AO058_11880.
9) L-Histidinol <=> L-Histidinal. L-Histidinol + NAD+ <=> L-Histidinal + NADH + H+ (R03012, EC 1.1.1.23). Catalysed by histidinol dehydrogenase: AO058_11870.
10) L-Histidinal <=> L-Histidine. L-Histidinal + H2O + NAD+ <=> L-Histidine + NADH + H+ (R01163, EC 1.1.1.23). Catalysed by histidinol dehydrogenase: AO058_11870.

## Reaction sequence 3 (genes listed for only part of it)
1) L-Glutamate <=> L-Glutamyl-tRNA(Glu). tRNA(Glu) + L-Glutamate + ATP <=> L-Glutamyl-tRNA(Glu) + Diphosphate + AMP (R05578, EC 6.1.1.17). Catalysed by glutamyl-tRNA synthetase: AO058_04090.
2) L-Glutamyl-tRNA(Glu) <=> (S)-4-Amino-5-oxopentanoate. L-Glutamyl-tRNA(Glu) + NADPH + H+ <=> (S)-4-Amino-5-oxopentanoate + tRNA(Glu) + NADP+ (R04109, EC 1.2.1.70). Catalysed by glutamyl-tRNA reductase: AO058_04875.
3) (S)-4-Amino-5-oxopentanoate <=> 5-Aminolevulinate. 5-Aminolevulinate <=> (S)-4-Amino-5-oxopentanoate (R02272, EC 5.4.3.8). Catalysed by glutamate-1-semialdehyde 2,1-aminomutase: AO058_07575.
4) 5-Aminolevulinate <=> Porphobilinogen. 2 5-Aminolevulinate <=> Porphobilinogen + 2 H2O (R00036, EC 4.2.1.24). Catalysed by porphobilinogen synthase: AO058_04845.
5) Porphobilinogen <=> Hydroxymethylbilane. 4 Porphobilinogen + H2O <=> Hydroxymethylbilane + 4 Ammonia (R00084, EC 2.5.1.61). Catalysed by hydroxymethylbilane synthase: AO058_04870.
6) Hydroxymethylbilane <=> Uroporphyrinogen III. Hydroxymethylbilane <=> Uroporphyrinogen III + H2O (R03165, EC 4.2.1.75). Catalysed by uroporphyrinogen-III synthase: AO058_02630, AO058_04865.
7) Uroporphyrinogen III <=> Coproporphyrinogen III. Uroporphyrinogen III <=> Coproporphyrinogen III + 4 CO2 (R03197, EC 4.1.1.37). Catalysed by uroporphyrinogen decarboxylase: hemE (AO058_04860).
8) Coproporphyrinogen III <=> Protoporphyrinogen IX. Coproporphyrinogen III + Oxygen <=> Protoporphyrinogen IX + 2 CO2 + 2 H2O (R03220, EC 1.3.3.3). Catalysed by coproporphyrinogen III oxidase: AO058_04850. Alternatively: Coproporphyrinogen III + 2 S-Adenosyl-L-methionine <=> Protoporphyrinogen IX + 2 CO2 + 2 L-Methionine + 2 5'-Deoxyadenosine (R06895, EC 1.3.98.3). Catalysed by oxygen-independent coproporphyrinogen III oxidase: AO058_11945.
9) Protoporphyrinogen IX => Protoporphyrin. Reaction R03222 or R09489 or R12605.
10) Protoporphyrin <=> Heme. Protoporphyrin + Fe2+ <=> Heme + 2 H+ (R00310, EC 4.98.1.1). Catalysed by protoporphyrin/coproporphyrin ferrochelatase: AO058_04890.

## Reaction sequence 4
1) L-Aspartate <=> 4-Phospho-L-aspartate. ATP + L-Aspartate <=> ADP + 4-Phospho-L-aspartate (R00480, EC 2.7.2.4). Catalysed by aspartate kinase: AO058_05145, AO058_12910; bifunctional aspartokinase / homoserine dehydrogenase 1: AO058_10845.
2) 4-Phospho-L-aspartate <=> L-Aspartate 4-semialdehyde. L-Aspartate 4-semialdehyde + Orthophosphate + NADP+ <=> 4-Phospho-L-aspartate + NADPH + H+ (R02291, EC 1.2.1.11). Catalysed by aspartate-semialdehyde dehydrogenase: AO058_03945.
3) L-Aspartate 4-semialdehyde <=> (2S,4S)-4-Hydroxy-2,3,4,5-tetrahydrodipicolinate. L-Aspartate 4-semialdehyde + Pyruvate <=> (2S,4S)-4-Hydroxy-2,3,4,5-tetrahydrodipicolinate + H2O (R10147, EC 4.3.3.7). Catalysed by 4-hydroxy-tetrahydrodipicolinate synthase: AO058_16470.
4) (2S,4S)-4-Hydroxy-2,3,4,5-tetrahydrodipicolinate <=> 2,3,4,5-Tetrahydrodipicolinate. 2,3,4,5-Tetrahydrodipicolinate + NAD+ + H2O <=> (2S,4S)-4-Hydroxy-2,3,4,5-tetrahydrodipicolinate + NADH + H+ (R04198, EC 1.17.1.8). Catalysed by 4-hydroxy-tetrahydrodipicolinate reductase: AO058_11065. Alternatively: 2,3,4,5-Tetrahydrodipicolinate + NADP+ + H2O <=> (2S,4S)-4-Hydroxy-2,3,4,5-tetrahydrodipicolinate + NADPH + H+ (R04199, EC 1.17.1.8). Catalysed by 4-hydroxy-tetrahydrodipicolinate reductase: AO058_11065.
5) 2,3,4,5-Tetrahydrodipicolinate <=> LL-2,6-Diaminoheptanedioate. LL-2,6-Diaminoheptanedioate + 2-Oxoglutarate <=> 2,3,4,5-Tetrahydrodipicolinate + L-Glutamate + H2O (R07613, EC 2.6.1.83). Catalysed by LL-diaminopimelate aminotransferase: AO058_00815.
6) LL-2,6-Diaminoheptanedioate <=> meso-2,6-Diaminoheptanedioate (R02735, EC 5.1.1.7). Catalysed by diaminopimelate epimerase: AO058_16575.
7) meso-2,6-Diaminoheptanedioate <=> L-Lysine. meso-2,6-Diaminoheptanedioate <=> L-Lysine + CO2 (R00451, EC 4.1.1.20). Catalysed by diaminopimelate decarboxylase: AO058_16270.

## Reaction sequence 5
1) Chorismate <=> Anthranilate. Chorismate + Ammonia <=> Anthranilate + Pyruvate + H2O (R00985, EC 4.1.3.27). Catalysed by anthranilate synthase component I: AO058_09560; anthranilate synthase component II: AO058_09555. Alternatively: Chorismate + L-Glutamine <=> Anthranilate + Pyruvate + L-Glutamate (R00986, EC 4.1.3.27). Catalysed by anthranilate synthase component I: AO058_09560; anthranilate synthase component II: AO058_09555.
2) Anthranilate <=> N-(5-Phospho-D-ribosyl)anthranilate. N-(5-Phospho-D-ribosyl)anthranilate + Diphosphate <=> Anthranilate + 5-Phospho-alpha-D-ribose 1-diphosphate (R01073, EC 2.4.2.18). Catalysed by anthranilate phosphoribosyltransferase: AO058_09550.
3) N-(5-Phospho-D-ribosyl)anthranilate <=> 1-(2-Carboxyphenylamino)-1-deoxy-D-ribulose 5-phosphate (R03509, EC 5.3.1.24). Catalysed by phosphoribosylanthranilate isomerase: AO058_09540.
4) 1-(2-Carboxyphenylamino)-1-deoxy-D-ribulose 5-phosphate <=> Indoleglycerol phosphate. 1-(2-Carboxyphenylamino)-1-deoxy-D-ribulose 5-phosphate <=> Indoleglycerol phosphate + CO2 + H2O (R03508, EC 4.1.1.48). Catalysed by indole-3-glycerol phosphate synthase: AO058_09545.
5) Indoleglycerol phosphate <=> L-Tryptophan. L-Serine + Indoleglycerol phosphate <=> L-Tryptophan + D-Glyceraldehyde 3-phosphate + H2O (R02722, EC 4.2.1.20). Catalysed by tryptophan synthase alpha chain: AO058_09530; tryptophan synthase beta chain: AO058_09535.

## Reaction sequence 6
1) L-Aspartate <=> 4-Phospho-L-aspartate. Reaction R00480 (AO058_05145, AO058_12910, AO058_10845), as in step 1 of reaction sequence 4.
2) 4-Phospho-L-aspartate <=> L-Aspartate 4-semialdehyde. Reaction R02291 (AO058_03945), as in step 2 of reaction sequence 4.
3) L-Aspartate 4-semialdehyde <=> L-Homoserine. L-Homoserine + NAD+ <=> L-Aspartate 4-semialdehyde + NADH + H+ (R01773, EC 1.1.1.3). Catalysed by homoserine dehydrogenase: AO058_00925; bifunctional aspartokinase / homoserine dehydrogenase 1: AO058_10845. Alternatively: L-Homoserine + NADP+ <=> L-Aspartate 4-semialdehyde + NADPH + H+ (R01775, EC 1.1.1.3). Catalysed by homoserine dehydrogenase: AO058_00925; bifunctional aspartokinase / homoserine dehydrogenase 1: AO058_10845.
4) L-Homoserine <=> O-Phospho-L-homoserine. ATP + L-Homoserine <=> ADP + O-Phospho-L-homoserine (R01771, EC 2.7.1.39). Catalysed by homoserine kinase: AO058_10850.
5) O-Phospho-L-homoserine <=> L-Threonine. O-Phospho-L-homoserine + H2O <=> L-Threonine + Orthophosphate (R01466, EC 4.2.3.1). Catalysed by threonine synthase: AO058_10855.

## Reaction sequence 7 (genes listed for only part of it)
1) Geranylgeranyl diphosphate <=> Prephytoene diphosphate. 2 Geranylgeranyl diphosphate <=> Diphosphate + Prephytoene diphosphate (R02065, EC 2.5.1.32). Catalysed by 15-cis-phytoene synthase: AO058_16780.
2) Prephytoene diphosphate <=> 15-cis-Phytoene. Prephytoene diphosphate <=> Diphosphate + 15-cis-Phytoene (R04218, EC 2.5.1.32). Catalysed by 15-cis-phytoene synthase: AO058_16780.
3) 15-cis-Phytoene <=> 15,9'-dicis-Phytofluene. Reaction R09653.
4) 15,9'-dicis-Phytofluene <=> 9,15,9'-tricis-zeta-Carotene. Reaction R09654.
5) 9,15,9'-tricis-zeta-Carotene <=> 9,9'-dicis-zeta-Carotene. Reaction R09655.
6) 9,9'-dicis-zeta-Carotene <=> 7,9,9'-tricis-Neurosporene. Reaction R09656.
7) 7,9,9'-tricis-Neurosporene <=> 7,9,7',9'-tetracis-Lycopene. Reaction R09658.
8) 7,9,7',9'-tetracis-Lycopene <=> Lycopene. Reaction R07512.
9) From the product of step 2: 15-cis-Phytoene <=> all-trans-Phytofluene. 15-cis-Phytoene + Acceptor <=> all-trans-Phytofluene + Reduced acceptor (R09692, EC 1.3.99.28, 1.3.99.29, 1.3.99.31). Catalysed by phytoene desaturase: AO058_16775.
10) all-trans-Phytofluene <=> all-trans-zeta-Carotene. all-trans-Phytofluene + Acceptor <=> all-trans-zeta-Carotene + Reduced acceptor (R04787, EC 1.3.99.28, 1.3.99.29, 1.3.99.31). Catalysed by phytoene desaturase: AO058_16775.
11) all-trans-zeta-Carotene <=> all-trans-Neurosporene. all-trans-zeta-Carotene + Reduced acceptor + Oxygen <=> all-trans-Neurosporene + 2 H2O + Acceptor (R04798, EC 1.3.99.26, 1.3.99.28, 1.3.99.31). Catalysed by phytoene desaturase: AO058_16775.
12) all-trans-Neurosporene <=> Lycopene. all-trans-Neurosporene + Reduced acceptor + Oxygen <=> Lycopene + Acceptor + 2 H2O (R04800, EC 1.3.99.26, 1.3.99.31). Catalysed by phytoene desaturase: AO058_16775.

## Reaction sequence 8
1) L-Valine <=> 3-Methyl-2-oxobutanoic acid. Reaction R01214 (AO058_09085, AO058_13220), as in step 5 of reaction sequence 1.
2) 3-Methyl-2-oxobutanoic acid <=> 2-Dehydropantoate. 5,10-Methylenetetrahydrofolate + 3-Methyl-2-oxobutanoic acid + H2O <=> Tetrahydrofolate + 2-Dehydropantoate (R01226, EC 2.1.2.11). Catalysed by 3-methyl-2-oxobutanoate hydroxymethyltransferase: AO058_10345.
3) 2-Dehydropantoate <=> (R)-Pantoate. (R)-Pantoate + NADP+ <=> 2-Dehydropantoate + NADPH + H+ (R02472, EC 1.1.1.169). Catalysed by 2-dehydropantoate 2-reductase: AO058_02390.
4) New starting compound: L-Aspartate <=> beta-Alanine. L-Aspartate <=> beta-Alanine + CO2 (R00489, EC 4.1.1.11). Catalysed by aspartate 1-decarboxylase: AO058_05260.
5) (R)-Pantoate + beta-Alanine <=> Pantothenate. ATP + (R)-Pantoate + beta-Alanine <=> AMP + Diphosphate + Pantothenate (R02473, EC 6.3.2.1). Catalysed by pantoate--beta-alanine ligase: AO058_05265.

## Reaction sequence 9
1) D-Glucose 1-phosphate <=> dTDP-glucose. dTTP + D-Glucose 1-phosphate <=> Diphosphate + dTDP-glucose (R02328, EC 2.7.7.24). Catalysed by glucose-1-phosphate thymidylyltransferase: AO058_04705, AO058_10590, AO058_10650.
2) dTDP-glucose <=> dTDP-4-oxo-6-deoxy-D-glucose. dTDP-glucose <=> dTDP-4-oxo-6-deoxy-D-glucose + H2O (R06513, EC 4.2.1.46). Catalysed by dTDP-glucose 4,6-dehydratase: AO058_04005, AO058_10585, AO058_10645.
3) dTDP-4-oxo-6-deoxy-D-glucose <=> dTDP-4-dehydro-beta-L-rhamnose (R06514, EC 5.1.3.13). Catalysed by dTDP-4-dehydrorhamnose 3,5-epimerase: AO058_04015.
4) dTDP-4-dehydro-beta-L-rhamnose <=> dTDP-L-rhamnose. dTDP-L-rhamnose + NADP+ <=> dTDP-4-dehydro-beta-L-rhamnose + NADPH + H+ (R02777, EC 1.1.1.133). Catalysed by dTDP-4-dehydrorhamnose reductase: AO058_00340, AO058_04010.

## Reaction sequence 10
1) Lycopene <=> gamma-Carotene (R05341, EC 5.5.1.19). Catalysed by lycopene beta-cyclase: AO058_16790.
2) gamma-Carotene <=> beta-Carotene (R03824, EC 5.5.1.19). Catalysed by lycopene beta-cyclase: AO058_16790.
3) beta-Carotene <=> beta-Cryptoxanthin. beta-Carotene + 2 Reduced ferredoxin + H+ + Oxygen <=> beta-Cryptoxanthin + 2 Oxidized ferredoxin + H2O (R07558, EC 1.14.15.24). Catalysed by beta-carotene 3-hydroxylase: AO058_16785.
4) beta-Cryptoxanthin <=> Zeaxanthin. beta-Cryptoxanthin + 2 Reduced ferredoxin + H+ + Oxygen <=> Zeaxanthin + 2 Oxidized ferredoxin + H2O (R07559, EC 1.14.15.24). Catalysed by beta-carotene 3-hydroxylase: AO058_16785.

## Reaction sequence 11
1) Dimethylallyl diphosphate + Isopentenyl diphosphate <=> Geranyl diphosphate. Dimethylallyl diphosphate + Isopentenyl diphosphate <=> Diphosphate + Geranyl diphosphate (R01658, EC 2.5.1.1). Catalysed by geranylgeranyl diphosphate synthase, type II: AO058_02770.
2) Geranyl diphosphate + Isopentenyl diphosphate <=> trans,trans-Farnesyl diphosphate. Geranyl diphosphate + Isopentenyl diphosphate <=> Diphosphate + trans,trans-Farnesyl diphosphate (R02003, EC 2.5.1.10). Catalysed by geranylgeranyl diphosphate synthase, type II: AO058_02770.
3) trans,trans-Farnesyl diphosphate + Isopentenyl diphosphate <=> Geranylgeranyl diphosphate. trans,trans-Farnesyl diphosphate + Isopentenyl diphosphate <=> Diphosphate + Geranylgeranyl diphosphate (R02061, EC 2.5.1.29). Catalysed by geranylgeranyl diphosphate synthase, type II: AO058_02770.

## Reaction sequence 12 (genes listed for only part of it)
1) GTP <=> 2,5-Diamino-6-(5-phospho-D-ribosylamino)pyrimidin-4(3H)-one. GTP + 4 H2O <=> Formate + 2,5-Diamino-6-(5-phospho-D-ribosylamino)pyrimidin-4(3H)-one + 2 Orthophosphate (R00425, EC 3.5.4.25). Catalysed by 3,4-dihydroxy 2-butanone 4-phosphate synthase / GTP cyclohydrolase II: AO058_15020.
2) 2,5-Diamino-6-(5-phospho-D-ribosylamino)pyrimidin-4(3H)-one <=> 5-Amino-6-(5'-phosphoribosylamino)uracil. 2,5-Diamino-6-(5-phospho-D-ribosylamino)pyrimidin-4(3H)-one + H2O <=> 5-Amino-6-(5'-phosphoribosylamino)uracil + Ammonia (R03459, EC 3.5.4.26). Catalysed by diaminohydroxyphosphoribosylaminopyrimidine deaminase / 5-amino-6-(5-phosphoribosylamino)uracil reductase: AO058_16520.
3) 5-Amino-6-(5'-phosphoribosylamino)uracil <=> 5-Amino-6-(5'-phospho-D-ribitylamino)uracil. 5-Amino-6-(5'-phospho-D-ribitylamino)uracil + NADP+ <=> 5-Amino-6-(5'-phosphoribosylamino)uracil + NADPH + H+ (R03458, EC 1.1.1.193). Catalysed by diaminohydroxyphosphoribosylaminopyrimidine deaminase / 5-amino-6-(5-phosphoribosylamino)uracil reductase: AO058_16520.
4) 5-Amino-6-(5'-phospho-D-ribitylamino)uracil <=> 5-Amino-6-(1-D-ribitylamino)uracil. Reaction R07280.
5) New starting compound: D-Ribulose 5-phosphate <=> L-3,4-Dihydroxybutan-2-one 4-phosphate. D-Ribulose 5-phosphate <=> L-3,4-Dihydroxybutan-2-one 4-phosphate + Formate (R07281, EC 4.1.99.12). Catalysed by 3,4-dihydroxy 2-butanone 4-phosphate synthase / GTP cyclohydrolase II: AO058_15020.
6) 5-Amino-6-(1-D-ribitylamino)uracil + L-3,4-Dihydroxybutan-2-one 4-phosphate <=> 6,7-Dimethyl-8-(D-ribityl)lumazine. 5-Amino-6-(1-D-ribitylamino)uracil + L-3,4-Dihydroxybutan-2-one 4-phosphate <=> 6,7-Dimethyl-8-(D-ribityl)lumazine + 2 H2O + Orthophosphate (R04457, EC 2.5.1.78). Catalysed by 6,7-dimethyl-8-ribityllumazine synthase: AO058_11025.
7) 6,7-Dimethyl-8-(D-ribityl)lumazine <=> Riboflavin. 2 6,7-Dimethyl-8-(D-ribityl)lumazine <=> Riboflavin + 5-Amino-6-(1-D-ribitylamino)uracil (R00066, EC 2.5.1.9). Catalysed by riboflavin synthase: AO058_04575.
8) Riboflavin <=> FMN. ATP + Riboflavin <=> ADP + FMN (R00549, EC 2.7.1.26). Catalysed by riboflavin kinase / FMN adenylyltransferase: AO058_05075.
9) FMN <=> FAD. ATP + FMN <=> Diphosphate + FAD (R00161, EC 2.7.7.2). Catalysed by riboflavin kinase / FMN adenylyltransferase: AO058_05075.

## Reaction sequence 13 (genes listed for only part of it)
1) Chorismate <=> Isochorismate (R01717, EC 5.4.4.2). Catalysed by isochorismate synthase: AO058_10405.
2) Isochorismate <=> 2-Succinyl-5-enolpyruvyl-6-hydroxy-3-cyclohexene-1-carboxylate. Isochorismate + 2-Oxoglutarate <=> 2-Succinyl-5-enolpyruvyl-6-hydroxy-3-cyclohexene-1-carboxylate + CO2 (R08165, EC 2.2.1.9). Catalysed by 2-succinyl-5-enolpyruvyl-6-hydroxy-3-cyclohexene-1-carboxylate synthase: AO058_10410.
3) 2-Succinyl-5-enolpyruvyl-6-hydroxy-3-cyclohexene-1-carboxylate <=> (1R,6R)-6-Hydroxy-2-succinylcyclohexa-2,4-diene-1-carboxylate. Reaction R08166.
4) (1R,6R)-6-Hydroxy-2-succinylcyclohexa-2,4-diene-1-carboxylate <=> 2-Succinylbenzoate. 2-Succinylbenzoate + H2O <=> (1R,6R)-6-Hydroxy-2-succinylcyclohexa-2,4-diene-1-carboxylate (R04031, EC 4.2.1.113). Catalysed by o-succinylbenzoate synthase: AO058_08465.
5) 2-Succinylbenzoate <=> 2-Succinylbenzoyl-CoA. ATP + 2-Succinylbenzoate + CoA <=> AMP + Diphosphate + 2-Succinylbenzoyl-CoA (R04030, EC 6.2.1.26). Catalysed by o-succinylbenzoate---CoA ligase: AO058_08475.
6) 2-Succinylbenzoyl-CoA <=> 1,4-Dihydroxy-2-naphthoyl-CoA. 2-Succinylbenzoyl-CoA <=> 1,4-Dihydroxy-2-naphthoyl-CoA + H2O (R07263, EC 4.1.3.36). Catalysed by naphthoate synthase: AO058_10430.
7) 1,4-Dihydroxy-2-naphthoyl-CoA <=> 1,4-Dihydroxy-2-naphthoate. 1,4-Dihydroxy-2-naphthoyl-CoA + H2O <=> 1,4-Dihydroxy-2-naphthoate + CoA (R07262, EC 3.1.2.28). Catalysed by 1,4-dihydroxy-2-naphthoyl-CoA hydrolase: AO058_10400.
8) 1,4-Dihydroxy-2-naphthoate + all-trans-Polyprenyl diphosphate <=> Demethylmenaquinol. all-trans-Polyprenyl diphosphate + 1,4-Dihydroxy-2-naphthoate <=> Demethylmenaquinol + Diphosphate + CO2 (R10757, EC 2.5.1.74). Catalysed by 1,4-dihydroxy-2-naphthoate polyprenyltransferase: AO058_08455.
9) Demethylmenaquinol <=> Menaquinol. Demethylmenaquinol + S-Adenosyl-L-methionine <=> Menaquinol + S-Adenosyl-L-homocysteine (R09736, EC 2.1.1.163). Catalysed by demethylmenaquinone methyltransferase / 2-methoxy-6-polyprenyl-1,4-benzoquinol methylase: AO058_00135.

## Reaction sequence 14 (genes listed for only part of it)
1) L-Glutamyl-tRNA(Glu) <=> (S)-4-Amino-5-oxopentanoate. Reaction R04109 (AO058_04875), as in step 2 of reaction sequence 3.
2) (S)-4-Amino-5-oxopentanoate <=> 5-Aminolevulinate. Reaction R02272 (AO058_07575), as in step 3 of reaction sequence 3.
3) 5-Aminolevulinate <=> Porphobilinogen. Reaction R00036 (AO058_04845), as in step 4 of reaction sequence 3.
4) Porphobilinogen <=> Hydroxymethylbilane. Reaction R00084 (AO058_04870), as in step 5 of reaction sequence 3.
5) Hydroxymethylbilane <=> Uroporphyrinogen III. Reaction R03165 (AO058_02630, AO058_04865), as in step 6 of reaction sequence 3.
6) Uroporphyrinogen III <=> Precorrin 2. 2 S-Adenosyl-L-methionine + Uroporphyrinogen III <=> 2 S-Adenosyl-L-homocysteine + Precorrin 2 (R03194, EC 2.1.1.107). Catalysed by uroporphyrin-III C-methyltransferase: AO058_00895, AO058_11205.
7) Precorrin 2 <=> Sirohydrochlorin. Precorrin 2 + NAD+ <=> Sirohydrochlorin + NADH + H+ (R03947, EC 1.3.1.76). Catalysed by precorrin-2 dehydrogenase: AO058_00890.
8) Sirohydrochlorin <=> Siroheme. Reaction R02864.

## Reaction sequence 15 (genes listed for only part of it)
1) Phosphoenolpyruvate + D-Erythrose 4-phosphate <=> 2-Dehydro-3-deoxy-D-arabino-heptonate 7-phosphate. Reaction R01826.
2) 2-Dehydro-3-deoxy-D-arabino-heptonate 7-phosphate <=> 3-Dehydroquinate. 2-Dehydro-3-deoxy-D-arabino-heptonate 7-phosphate <=> 3-Dehydroquinate + Orthophosphate (R03083, EC 4.2.3.4). Catalysed by 3-dehydroquinate synthase: AO058_11125.
3) 3-Dehydroquinate <=> 3-Dehydroshikimate. 3-Dehydroquinate <=> 3-Dehydroshikimate + H2O (R03084, EC 4.2.1.10). Catalysed by 3-dehydroquinate dehydratase II: AO058_14625.
4) 3-Dehydroshikimate <=> Shikimate. Reaction R02413.
5) Shikimate <=> Shikimate 3-phosphate. ATP + Shikimate <=> ADP + Shikimate 3-phosphate (R02412, EC 2.7.1.71). Catalysed by shikimate kinase: AO058_16740.
6) Shikimate 3-phosphate <=> 5-O-(1-Carboxyvinyl)-3-phosphoshikimate. Phosphoenolpyruvate + Shikimate 3-phosphate <=> Orthophosphate + 5-O-(1-Carboxyvinyl)-3-phosphoshikimate (R03460, EC 2.5.1.19). Catalysed by 3-phosphoshikimate 1-carboxyvinyltransferase: AO058_00780.
7) 5-O-(1-Carboxyvinyl)-3-phosphoshikimate <=> Chorismate. 5-O-(1-Carboxyvinyl)-3-phosphoshikimate <=> Chorismate + Orthophosphate (R01714, EC 4.2.3.5). Catalysed by chorismate synthase: AO058_12320.

## Reaction sequence 16 (genes listed for only part of it)
1) Acetyl-CoA + Oxaloacetate <=> Citrate. Citrate + CoA <=> Acetyl-CoA + H2O + Oxaloacetate (R00351, EC 2.3.3.1). Catalysed by citrate synthase: gltA (AO058_01615).
2) Citrate <=> cis-Aconitate. Citrate <=> cis-Aconitate + H2O (R01325, EC 4.2.1.3). Catalysed by aconitate hydratase A / 2-methylisocitrate dehydratase: AO058_16800.
3) cis-Aconitate <=> Isocitrate. Isocitrate <=> cis-Aconitate + H2O (R01900, EC 4.2.1.3). Catalysed by aconitate hydratase A / 2-methylisocitrate dehydratase: AO058_16800.
4) Isocitrate <=> Glyoxylate. Reaction R00479.
5) Acetyl-CoA + Glyoxylate => (S)-Malate. Reaction R00472 or R00473 then R10612.
6) (S)-Malate <=> Oxaloacetate. (S)-Malate + NAD+ <=> Oxaloacetate + NADH + H+ (R00342, EC 1.1.1.37). Catalysed by malate dehydrogenase: AO058_01350.

## Reaction sequence 17 (genes listed for only part of it)
1) Acetyl-CoA <=> Acetoacetyl-CoA. 2 Acetyl-CoA <=> CoA + Acetoacetyl-CoA (R00238, EC 2.3.1.16, 2.3.1.9). Catalysed by acetyl-CoA C-acetyltransferase: AO058_12525; acetyl-CoA acyltransferase: AO058_14760.
2) Acetoacetyl-CoA + Acetyl-CoA <=> (S)-3-Hydroxy-3-methylglutaryl-CoA. Reaction R01978.
3) (S)-3-Hydroxy-3-methylglutaryl-CoA <=> (R)-Mevalonate. Reaction R02082.
4) (R)-Mevalonate <=> (R)-5-Phosphomevalonate. ATP + (R)-Mevalonate <=> ADP + (R)-5-Phosphomevalonate (R02245, EC 2.7.1.36). Catalysed by mevalonate kinase: AO058_05975.
5) (R)-5-Phosphomevalonate <=> (R)-5-Diphosphomevalonate. Reaction R03245.
6) (R)-5-Diphosphomevalonate <=> Isopentenyl diphosphate. ATP + (R)-5-Diphosphomevalonate <=> ADP + Orthophosphate + Isopentenyl diphosphate + CO2 (R01121, EC 4.1.1.33). Catalysed by diphosphomevalonate decarboxylase: AO058_05960.
7) Isopentenyl diphosphate <=> Dimethylallyl diphosphate (R01123, EC 5.3.3.2). Catalysed by isopentenyl-diphosphate Delta-isomerase: AO058_08235.

## Reaction sequence 18 (genes listed for only part of it)
1) Ammonia <=> L-Glutamine. ATP + L-Glutamate + Ammonia <=> ADP + Orthophosphate + L-Glutamine (R00253, EC 6.3.1.2). Catalysed by glutamine synthetase: AO058_08925.
2) L-Glutamine <=> Carbamoyl phosphate. 2 ATP + L-Glutamine + HCO3- + H2O <=> 2 ADP + Orthophosphate + L-Glutamate + Carbamoyl phosphate (R00575, EC 6.3.5.5). Catalysed by carbamoyl-phosphate synthase large subunit: AO058_14040; carbamoyl-phosphate synthase small subunit: AO058_01630.
3) Carbamoyl phosphate <=> L-Citrulline. Reaction R01398.
4) L-Citrulline <=> N-(L-Arginino)succinate. ATP + L-Citrulline + L-Aspartate <=> AMP + Diphosphate + N-(L-Arginino)succinate (R01954, EC 6.3.4.5). Catalysed by argininosuccinate synthase: AO058_10270.
5) N-(L-Arginino)succinate <=> L-Arginine. N-(L-Arginino)succinate <=> Fumarate + L-Arginine (R01086, EC 4.3.2.1). Catalysed by argininosuccinate lyase: AO058_10305.
6) L-Arginine <=> CO2 + Ammonia. Reaction R13308.

## Reaction sequence 19
1) Chorismate <=> Prephenate (R01715, EC 5.4.99.5). Catalysed by chorismate mutase: AO058_00805.
2) Prephenate <=> Phenylpyruvate. Prephenate <=> Phenylpyruvate + H2O + CO2 (R01373, EC 4.2.1.51). Catalysed by prephenate dehydratase: AO058_00820.
3) Phenylpyruvate <=> L-Phenylalanine. L-Phenylalanine + 2-Oxoglutarate <=> Phenylpyruvate + L-Glutamate (R00694, EC 2.6.1.1, 2.6.1.9). Catalysed by aspartate aminotransferase: AO058_00120, AO058_09435; histidinol-phosphate aminotransferase: AO058_11875.

## Reaction sequence 20 (genes listed for only part of it)
1) D-Glucose 1-phosphate <=> ADP-glucose. ATP + D-Glucose 1-phosphate <=> Diphosphate + ADP-glucose (R00948, EC 2.7.7.27). Catalysed by glucose-1-phosphate adenylyltransferase: glgC (AO058_02375).
2) ADP-glucose <=> Amylose. ADP-glucose + Amylose <=> ADP + Amylose (R02421, EC 2.4.1.21). Catalysed by starch synthase: AO058_02370, AO058_05270.
3) Amylose <=> Starch (R02110, EC 2.4.1.18). Catalysed by 1,4-alpha-glucan branching enzyme: AO058_02380.
4) Starch <=> Maltodextrin. Reaction R11261.
5) Maltodextrin <=> 1-alpha-D-[(1->4)-alpha-D-Glucosyl](n-1)-alpha-D-glucopyranoside. Reaction R01824.
6) 1-alpha-D-[(1->4)-alpha-D-Glucosyl](n-1)-alpha-D-glucopyranoside <=> alpha,alpha-Trehalose. Reaction R11256.

## Reaction sequence 21 (genes listed for only part of it)
1) 3-Methyl-2-oxobutanoic acid + Acetyl-CoA <=> alpha-Isopropylmalate. Reaction R01213.
2) alpha-Isopropylmalate <=> (2R,3S)-3-Isopropylmalate. alpha-Isopropylmalate <=> 2-Isopropylmaleate + H2O (R03968, EC 4.2.1.33). Catalysed by 3-isopropylmalate/(R)-2-methylmalate dehydratase large subunit: AO058_10320; 3-isopropylmalate/(R)-2-methylmalate dehydratase small subunit: AO058_10315. Then: (2R,3S)-3-Isopropylmalate <=> 2-Isopropylmaleate + H2O (R04001, EC 4.2.1.33). Catalysed by 3-isopropylmalate/(R)-2-methylmalate dehydratase large subunit: AO058_10320; 3-isopropylmalate/(R)-2-methylmalate dehydratase small subunit: AO058_10315.
3) (2R,3S)-3-Isopropylmalate => 4-Methyl-2-oxopentanoate. (2R,3S)-3-Isopropylmalate + NAD+ <=> (2S)-2-Isopropyl-3-oxosuccinate + NADH + H+ (R04426, EC 1.1.1.85). Catalysed by 3-isopropylmalate dehydrogenase: AO058_10310. Then: 4-Methyl-2-oxopentanoate + CO2 <=> (2S)-2-Isopropyl-3-oxosuccinate (R01652). Non-enzymatic.

## Reaction sequence 22 (genes listed for only part of it)
1) Lycopene <=> delta-Carotene. Reaction R06963.
2) delta-Carotene <=> alpha-Carotene (R06962, EC 5.5.1.19). Catalysed by lycopene beta-cyclase: AO058_16790.
3) alpha-Carotene <=> Zeinoxanthin. alpha-Carotene + 2 Reduced ferredoxin + H+ + Oxygen <=> Zeinoxanthin + 2 Oxidized ferredoxin + H2O (R07530, EC 1.14.15.24). Catalysed by beta-carotene 3-hydroxylase: AO058_16785.
4) Zeinoxanthin <=> Lutein. Reaction R07531.

## Further reactions
  Delta7-Avenasterol <=> 5-Dehydroavenasterol. Delta7-Avenasterol + 2 Ferrocytochrome b5 + Oxygen + 2 H+ <=> 5-Dehydroavenasterol + 2 Ferricytochrome b5 + 2 H2O (R07486, EC 1.14.19.20). Catalysed by Delta7-sterol 5-desaturase: AO058_01200.
  Episterol <=> 5-Dehydroepisterol. Episterol + 2 Ferrocytochrome b5 + Oxygen + 2 H+ <=> 5-Dehydroepisterol + 2 Ferricytochrome b5 + 2 H2O (R07491, EC 1.14.19.20). Catalysed by Delta7-sterol 5-desaturase: AO058_01200.
  3-Oxo-OPC8-CoA <=> OPC6-CoA. OPC6-CoA + Acetyl-CoA <=> CoA + 3-Oxo-OPC8-CoA (R07891, EC 2.3.1.16). Catalysed by acetyl-CoA acyltransferase: AO058_14760.
  3-Oxo-OPC6-CoA <=> OPC4-CoA. OPC4-CoA + Acetyl-CoA <=> CoA + 3-Oxo-OPC6-CoA (R07895, EC 2.3.1.16). Catalysed by acetyl-CoA acyltransferase: AO058_14760.
  3-Oxo-OPC4-CoA <=> (+)-7-Isojasmonic acid CoA. (+)-7-Isojasmonic acid CoA + Acetyl-CoA <=> CoA + 3-Oxo-OPC4-CoA (R07899, EC 2.3.1.16). Catalysed by acetyl-CoA acyltransferase: AO058_14760.
  (S)-3-Hydroxy-3-methylglutaryl-CoA <=> (R)-Mevalonate. (R)-Mevalonate + CoA + 2 NAD+ <=> (S)-3-Hydroxy-3-methylglutaryl-CoA + 2 NADH + 2 H+ (R02081, EC 1.1.1.88). Catalysed by hydroxymethylglutaryl-CoA reductase: AO058_07195.
  Hydrogen peroxide <=> Oxygen. 2 Hydrogen peroxide <=> Oxygen + 2 H2O (R00009, EC 1.11.1.6). Catalysed by catalase: katE (AO058_12140).
  Glycine <=> L-Serine. 5,10-Methylenetetrahydrofolate + Glycine + H2O <=> Tetrahydrofolate + L-Serine (R00945, EC 2.1.2.1). Catalysed by glycine hydroxymethyltransferase: glyA (AO058_15660).
  Hydroxypyruvate <=> D-Glycerate. D-Glycerate + NAD+ <=> Hydroxypyruvate + NADH + H+ (R01388, EC 1.1.1.81). Catalysed by glyoxylate/hydroxypyruvate reductase: AO058_00950.
  Hydroxypyruvate <=> D-Glycerate. D-Glycerate + NADP+ <=> Hydroxypyruvate + NADPH + H+ (R01392, EC 1.1.1.79, 1.1.1.81). Catalysed by glyoxylate/hydroxypyruvate reductase: AO058_00950.
  Glycine <=> Ammonia. Glycine + Tetrahydrofolate + NAD+ <=> 5,10-Methylenetetrahydrofolate + Ammonia + CO2 + NADH + H+ (R01221, EC 1.4.1.27). Catalysed by glycine cleavage system P protein (glycine dehydrogenase): AO058_01930; dihydrolipoyl dehydrogenase: AO058_06265, AO058_14615, AO058_14955; glycine cleavage system T protein (aminomethyltransferase): AO058_11150.
  2-Methoxy-6-all-trans-polyprenyl-1,4-benzoquinol <=> 5-Methoxy-2-methyl-3-(all-trans-polyprenyl)benzene-1,4-diol. S-Adenosyl-L-methionine + 2-Methoxy-6-all-trans-polyprenyl-1,4-benzoquinol <=> S-Adenosyl-L-homocysteine + 5-Methoxy-2-methyl-3-(all-trans-polyprenyl)benzene-1,4-diol (R09737, EC 2.1.1.201). Catalysed by demethylmenaquinone methyltransferase / 2-methoxy-6-polyprenyl-1,4-benzoquinol methylase: AO058_00135.
  3,4-Dihydroxy-L-phenylalanine <=> 4,5-seco-Dopa. 3,4-Dihydroxy-L-phenylalanine + Oxygen <=> 4,5-seco-Dopa (R08836, EC 1.13.11.-). Catalysed by 4,5-DOPA dioxygenase extradiol: AO058_15210.
  D-Fructose 6-phosphate <=> D-Mannose 6-phosphate. D-Mannose 6-phosphate <=> D-Fructose 6-phosphate (R00772, EC 5.3.1.8). Catalysed by mannose-6-phosphate isomerase: AO058_12745.
  D-Mannose 6-phosphate <=> D-Mannose 1-phosphate (R01818, EC 5.4.2.8). Catalysed by phosphomannomutase: AO058_10520.
  D-Mannose 1-phosphate <=> GDP-mannose. GTP + D-Mannose 1-phosphate <=> Diphosphate + GDP-mannose (R00885, EC 2.7.7.13). Catalysed by mannose-1-phosphate guanylyltransferase: AO058_01970.
  L-Galactose <=> L-Galactono-1,4-lactone. L-Galactose + NAD+ <=> L-Galactono-1,4-lactone + NADH + H+ (R07675, EC 1.1.1.122). Catalysed by D-threo-aldose 1-dehydrogenase: AO058_11560.
  D-Glyceraldehyde 3-phosphate + Pyruvate <=> 1-Deoxy-D-xylulose 5-phosphate. Pyruvate + D-Glyceraldehyde 3-phosphate <=> 1-Deoxy-D-xylulose 5-phosphate + CO2 (R05636, EC 2.2.1.7). Catalysed by 1-deoxy-D-xylulose-5-phosphate synthase: AO058_03395.
  Indoleglycerol phosphate <=> Indole. Indoleglycerol phosphate <=> Indole + D-Glyceraldehyde 3-phosphate (R02340, EC 4.2.1.20). Catalysed by tryptophan synthase alpha chain: AO058_09530; tryptophan synthase beta chain: AO058_09535.
  L-Methionine <=> S-Adenosyl-L-methionine. Orthophosphate + Diphosphate + S-Adenosyl-L-methionine <=> ATP + L-Methionine + H2O (R00177, EC 2.5.1.6). Catalysed by S-adenosylmethionine synthetase: AO058_00940.
  L-Serine <=> O-Acetyl-L-serine. L-Serine + Acetyl-CoA <=> O-Acetyl-L-serine + CoA (R00586, EC 2.3.1.30). Catalysed by serine O-acetyltransferase: AO058_12110.
  Canthaxanthin <=> Phoenicoxanthin. Canthaxanthin + 2 Reduced ferredoxin + H+ + Oxygen <=> Phoenicoxanthin + 2 Oxidized ferredoxin + H2O (R07568, EC 1.14.15.24). Catalysed by beta-carotene 3-hydroxylase: AO058_16785.

Name of this pathway: Biosynthesis of secondary metabolites - Salegentibacter sp. T436
KEGG pathway salt01110
Class: Pathway map
